KBase model GCF_000661895.1: Valine, leucine and isoleucine biosynthesis
Organism: Rubrobacter radiotolerans
9 reactions and 7 genes.
The model file names no subsystems; reactions are grouped by the subsystem or pathway that their identifiers have in BiGG, VMH, KEGG or MetaCyc, so a group may be only a fragment of its pathway.

1. acetyl-CoA:3-methyl-2-oxobutanoate C-acetyltransferase (thioester-hydrolysing, carboxymethyl-forming), EC 2.3.3.13, 4.1.3.12
   H2O + Acetyl-CoA + 3-Methyl-2-oxobutanoate -> CoA + H+ + 2-Isopropylmalate  (cytosol)
   Genes: RRADSPS_RS01085

2. 2-Isopropylmalate hydro-lyase, EC 4.2.1.33
   2-Isopropylmalate <-> H2O + 2-Isopropylmaleate  (cytosol)
   Genes: RRADSPS_RS00720 or RRADSPS_RS00715 or (RRADSPS_RS00720 and RRADSPS_RS00715)

3. 3-Isopropylmalate hydro-lyase, EC 4.2.1.33
   3-Isopropylmalate <-> H2O + 2-Isopropylmaleate  (cytosol)
   Genes: RRADSPS_RS00720 or RRADSPS_RS00715 or (RRADSPS_RS00720 and RRADSPS_RS00715)

4. (S)-2-Aceto-2-hydroxybutanoate:NADP+ oxidoreductase (isomerizing), EC 1.1.1.86, 5.4.99.3
   2-Aceto-2-hydroxybutanoate <-> (R)-3-Hydroxy-3-methyl-2-oxopentanoate  (cytosol)
   Genes: RRADSPS_RS01100

5. (R)-2,3-Dihydroxy-3-methylpentanoate:NADP+ oxidoreductase (isomerizing), EC 1.1.1.86
   NADP + 2,3-Dihydroxy-3-methylvalerate <-> NADPH + H+ + (R)-3-Hydroxy-3-methyl-2-oxopentanoate  (cytosol)
   Genes: RRADSPS_RS01100

6. 3-Isopropylmalate:NAD+ oxidoreductase, EC 1.1.1.85
   NAD + 3-Isopropylmalate <-> NADH + H+ + 2-isopropyl-3-oxosuccinate  (cytosol)
   Genes: RRADSPS_RS01075

7. L-Isoleucine:NAD+ oxidoreductase(deaminating), EC 1.4.1.9
   H2O + NAD + L-Isoleucine <-> NADH + NH3 + H+ + 3MOP  (cytosol)
   Genes: RRADSPS_RS02210

8. (R)-2,3-Dihydroxy-3-methylpentanoate hydro-lyase, EC 4.2.1.9
   2,3-Dihydroxy-3-methylvalerate -> H2O + 3MOP  (cytosol)
   Genes: RRADSPS_RS06645

9. (R)-2,3-Dihydroxy-3-methylbutanoate:NADP+ oxidoreductase (isomerizing), EC 1.1.1.86
   NADP + 2,3-Dihydroxy-isovalerate <-> NADPH + H+ + 2-Oxo-3-hydroxyisovalerate  (cytosol)
   Genes: RRADSPS_RS01100

Genes: RRADSPS_RS01085, RRADSPS_RS01100, RRADSPS_RS00720, RRADSPS_RS00715, RRADSPS_RS01075, RRADSPS_RS02210, RRADSPS_RS06645